One subsystem of Path2Models BMID000000141206, a genome-scale metabolic model of Bacillus subtilis subsp. spizizenii (strain ATCC 23059 / NRRL B-14472 / W23): 2 reactions and 1 gene.
The model assigns no subsystems; reactions are grouped by the KEGG pathway of their KEGG reaction, so a group may be only a fragment of its pathway. Arrows are two-way because the pipeline did not curate directions.

reaction | equation | compartment | EC | gene rule | PMID
squalene mutase (cyclizing) | squalene <=> hop-22(29)-ene | intracellular | 5.4.99.17 | BSUW23_10325 | -
squalene mutase (cyclizing) | H2O + squalene <=> hopan-22-ol | intracellular | 4.2.1.129, 5.4.99.17 | BSUW23_10325 | -

Subsystem: Sesquiterpenoid and triterpenoid biosynthesis